585528.15 (emmamglass/bacterialvaginosis_interactions): D-Glutamine and D-glutamate metabolism
Organism: Gardnerella vaginalis ATCC 14018 = JCM 11026
3 reactions and 4 genes.
The model file names no subsystems; reactions are grouped by the subsystem or pathway that their identifiers have in BiGG, VMH, KEGG or MetaCyc, so a group may be only a fragment of its pathway.
Identifiers like gvg:HMPREF0421_20475 are KEGG genes, often of other species, which seem to stand in for this genome's matching genes.

reaction | equation | compartment | EC | gene rule | PMID
UDP-N-acetylmuramate:L-alanine ligase (ADP-forming) | ATP + L-Alanine + UDP-MurNAc -> UDP-N-acetylmuramoyl-L-alanine + ADP + Phosphate + H+ | cytosol | 6.3.2.8 | gvg:HMPREF0421_20475 | -
UDP-N-acetylmuramoyl-L-alanine:D-glutamate ligase(ADP-forming) | D-Glutamate + UDP-N-acetylmuramoyl-L-alanine + ATP -> UDP-N-acetylmuramoyl-L-alanyl-D-glutamate + ADP + Phosphate + H+ | cytosol | 6.3.2.9 | gvg:HMPREF0421_20472 or teh:GKE56_06805 | -
Glutamate Racemase | L-Glutamate <-> D-Glutamate | cytosol | 5.1.1.3 | gvg:HMPREF0421_20490 | -